2_gapfilling_blastp (AuReMe/MeneVal): urea cycle
Organism: an organism or community that the file does not name
4 reactions and 8 genes.

1. Carbamoyl-phosphate synthase
   2 ATP + hydrogencarbonate + ammonium => 2 H+ + phosphate + 2 ADP + carbamoyl phosphate  (cytosol)
   Genes: (c0041) or (c0040)

2. Ornithine carbamoyltransferase
   L-ornithine + carbamoyl phosphate <=> H+ + L-citrulline + phosphate  (cytosol)
   Genes: (c5353 and c5348) or (c3448) or (c5353) or (c5348)

3. Argininosuccinate synthase
   L-aspartate + ATP + L-citrulline => L-arginino-succinate + diphosphate + AMP + H+  (cytosol)
   Genes: c3929

4. Argininosuccinate lyase
   L-arginino-succinate <=> fumarate + L-arginine  (cytosol)
   Genes: (c4990) or (c4919)